# Cardiolipin Biosynthesis CL(13:0/a-15:0/i-18:0/i-18:0) (SMP0271087)

Organism: Mus musculus
Category: Metabolite Pathway / Metabolic

## Summary
Cardiolipin (CL) is an important component of the inner mitochondrial membrane where it constitutes about 20% of the total lipid composition. It is essential for the optimal function of numerous enzymes that are involved in mitochondrial energy metabolism (Wikipedia). Cardiolipin biosynthesis occurs mainly in the mitochondria, but there also exists an alternative synthesis route for CDP-diacylglycerol that takes place in the endoplasmic reticulum. This second route may supplement this pathway. All membrane-localized enzymes are coloured dark green in the image. First, dihydroxyacetone phosphate (or glycerone phosphate) from glycolysis is used by the cytosolic enzyme glycerol-3-phosphate dehydrogenase [NAD(+)] to synthesize sn-glycerol 3-phosphate. Second, the mitochondrial outer membrane enzyme glycerol-3-phosphate acyltransferase esterifies an acyl-group to the sn-1 position of sn-glycerol 3-phosphate to form 1-acyl-sn-glycerol 3-phosphate (lysophosphatidic acid or LPA). Third, the enzyme 1-acyl-sn-glycerol-3-phosphate acyltransferase converts LPA into phosphatidic acid (PA or 1,2-diacyl-sn-glycerol 3-phosphate) by esterifying an acyl-group to the sn-2 position of the glycerol backbone. PA is then transferred to the inner mitochondrial membrane to continue cardiolipin synthesis. Fourth, magnesium-dependent phosphatidate cytidylyltransferase catalyzes the conversion of PA into CDP-diacylglycerol. Fifth, CDP-diacylglycerol--glycerol-3-phosphate 3-phosphatidyltransferase synthesizes phosphatidylglycerophosphate (PGP). Sixth, phosphatidylglycerophosphatase and protein-tyrosine phosphatase dephosphorylates PGP to form phosphatidylglycerol (PG). Last, cardiolipin synthase catalyzes the synthesis of cardiolipin by transferring a phosphatidyl group from a second CDP-diacylglycerol to PG. It requires a divalent metal cation cofactor.

## Proteins
Glycerol-3-phosphate dehydrogenase [NAD(+)], cytoplasmic (Gpd1, P13707); Glycerol-3-phosphate dehydrogenase [NAD(+)], cytoplasmic (Gpd1, Q5DTS5); 1-Acyl-sn-glycerol-3-phosphate acyltransferase epsilon (Agpat5, Q9D1E8); 1-acyl-sn-glycerol-3-phosphate acyltransferase epsilon (Agpat5, Q8CGN6); Phosphatidate cytidylyltransferase 2 (Cds2, Q99L43); Phosphatidate cytidylyltransferase 2 (Cds2, Q6NSU1); CDP-diacylglycerol--glycerol-3-phosphate 3-phosphatidyltransferase, mitochondrial (Pgs1, Q8BHF7); CDP-diacylglycerol--glycerol-3-phosphate 3-phosphatidyltransferase, mitochondrial (Pgs1, Q8R4R7); Phosphatidylglycerophosphatase and protein-tyrosine phosphatase 1 (Ptpmt1, Q66GT5); Phosphatidylglycerophosphatase and protein-tyrosine phosphatase 1 (Ptpmt1, Q9D622); Glycerol-3-phosphate acyltransferase; Cardiolipin synthase

## Genes in the diagram
Gpam, Crls1

## Metabolites
Anteisopentadecanoyl-CoA; CDP-DG(i-18:0/i-18:0); Coenzyme A; Cytidine monophosphate; Cytidine triphosphate; Dihydroxyacetone phosphate; Glycerol 3-phosphate; Hydrogen Ion; NAD; NADH; PG(16:0/16:0); Phosphate; Pyrophosphate; Tridecanoyl-CoA; Water

## Reactions among these elements
1. Dihydroxyacetone phosphate + NADH => Glycerol 3-phosphate + NAD; catalysed by Glycerol-3-phosphate dehydrogenase [NAD(+)], cytoplasmic (Gpd1)

## References
PMID 3027100, PMID 3755721, PMID 3015943, PMID 1721057, PMID 16682971, PMID 16141072